# Microbial metabolism in diverse environments - Pseudomonas aeruginosa UCBPP-PA14 (part 1 of 3)
KEGG pathway pau01120
Organism: Pseudomonas aeruginosa UCBPP-PA14 (Prokaryotes > Bacteria > other Gammaproteobacteria > Pseudomonas)
Derived from the reference map by orthology, which does not show that the pathway is active here.
Class: Pathway map

Benzoate degradation, benzoate => catechol / methylbenzoate => methylcatechol (module M00551, complete in this genome)
Step 1: Benzoate <=> (1R,6S)-1,6-Dihydroxycyclohexa-2,4-diene-1-carboxylate. Benzoate + NADH + H+ + Oxygen <=> (1R,6S)-1,6-Dihydroxycyclohexa-2,4-diene-1-carboxylate + NAD+ (R05621, EC 1.14.12.10). Catalysed by benzoate/toluate 1,2-dioxygenase subunit alpha: xylX (PA14_32080); benzoate/toluate 1,2-dioxygenase subunit beta: xylY (PA14_32100); benzoate/toluate 1,2-dioxygenase reductase component: xylZ (PA14_32110).
Step 2: (1R,6S)-1,6-Dihydroxycyclohexa-2,4-diene-1-carboxylate <=> Catechol. (1R,6S)-1,6-Dihydroxycyclohexa-2,4-diene-1-carboxylate + NAD+ <=> Catechol + NADH + CO2 + H+ (R00813, EC 1.3.1.25). Catalysed by dihydroxycyclohexadiene carboxylate dehydrogenase: xylL (PA14_32130).
Step 3: New starting compound: Toluate <=> cis-1,2-Dihydroxy-4-methylcyclohexa-3,5-diene-1-carboxylate. Toluate + Oxygen + NADH + H+ <=> cis-1,2-Dihydroxy-4-methylcyclohexa-3,5-diene-1-carboxylate + NAD+ (R05290, EC 1.14.12.-). Catalysed by benzoate/toluate 1,2-dioxygenase subunit alpha: xylX; benzoate/toluate 1,2-dioxygenase subunit beta: xylY; benzoate/toluate 1,2-dioxygenase reductase component: xylZ.
Step 4: cis-1,2-Dihydroxy-4-methylcyclohexa-3,5-diene-1-carboxylate <=> 4-Methylcatechol. cis-1,2-Dihydroxy-4-methylcyclohexa-3,5-diene-1-carboxylate + NAD+ <=> 4-Methylcatechol + CO2 + NADH + H+ (R05292, EC 1.3.1.67). Catalysed by dihydroxycyclohexadiene carboxylate dehydrogenase: xylL.
Step 5: New starting compound: o-Toluate <=> 1,2-Dihydroxy-6-methylcyclohexa-3,5-dienecarboxylate. o-Toluate + Oxygen + NADH + H+ <=> 1,2-Dihydroxy-6-methylcyclohexa-3,5-dienecarboxylate + NAD+ (R05428, EC 1.14.12.-). Catalysed by benzoate/toluate 1,2-dioxygenase subunit alpha: xylX; benzoate/toluate 1,2-dioxygenase subunit beta: xylY; benzoate/toluate 1,2-dioxygenase reductase component: xylZ.
Step 6: 1,2-Dihydroxy-6-methylcyclohexa-3,5-dienecarboxylate <=> 2,3-Dihydroxytoluene. 1,2-Dihydroxy-6-methylcyclohexa-3,5-dienecarboxylate + NAD+ <=> 2,3-Dihydroxytoluene + NADH + CO2 + H+ (R05314, EC 1.3.1.68). Catalysed by dihydroxycyclohexadiene carboxylate dehydrogenase: xylL.
Step 7: New starting compound: m-Methylbenzoate <=> 1,6-Dihydroxy-5-methylcyclohexa-2,4-dienecarboxylate. m-Methylbenzoate + NADH + Oxygen + H+ <=> 1,6-Dihydroxy-5-methylcyclohexa-2,4-dienecarboxylate + NAD+ (R05665, EC 1.14.12.-). Catalysed by benzoate/toluate 1,2-dioxygenase subunit alpha: xylX; benzoate/toluate 1,2-dioxygenase subunit beta: xylY; benzoate/toluate 1,2-dioxygenase reductase component: xylZ.
Step 8: 1,6-Dihydroxy-5-methylcyclohexa-2,4-dienecarboxylate <=> 2,3-Dihydroxytoluene. 1,6-Dihydroxy-5-methylcyclohexa-2,4-dienecarboxylate + NAD+ <=> 2,3-Dihydroxytoluene + CO2 + NADH + H+ (R05309, EC 1.3.1.-). Catalysed by dihydroxycyclohexadiene carboxylate dehydrogenase: xylL.

Methylcitrate cycle (module M00982, complete in this genome)
Step 1: Oxaloacetate + Propanoyl-CoA <=> 2-Methylcitrate. 2-Methylcitrate + CoA <=> Propanoyl-CoA + Oxaloacetate + H2O (R00931, EC 2.3.3.5). Catalysed by 2-methylcitrate synthase: prpC (PA14_53950).
Step 2: 2-Methylcitrate <=> 2-Methyl-trans-aconitate. 2-Methylcitrate <=> 2-Methyl-trans-aconitate + H2O (R11263, EC 4.2.1.117). Catalysed by 2-methylcitrate dehydratase (2-methyl-trans-aconitate forming): PA14_53970.
Step 3: 2-Methyl-trans-aconitate <=> (Z)-But-2-ene-1,2,3-tricarboxylate (R11264, EC 5.3.3.-). Catalysed by 2-methylaconitate isomerase: PA14_53980.
- Alternative to steps 2-3: 2-Methylcitrate <=> (Z)-But-2-ene-1,2,3-tricarboxylate. 2-Methylcitrate <=> (Z)-But-2-ene-1,2,3-tricarboxylate + H2O (R04424, EC 4.2.1.79). Catalysed by 2-methylcitrate dehydratase: prpD (PA14_54000).
Step 4: (Z)-But-2-ene-1,2,3-tricarboxylate <=> (2S,3R)-3-Hydroxybutane-1,2,3-tricarboxylate. (2S,3R)-3-Hydroxybutane-1,2,3-tricarboxylate <=> (Z)-But-2-ene-1,2,3-tricarboxylate + H2O (R04425, EC 4.2.1.99). Catalysed by aconitate hydratase 2 / 2-methylisocitrate dehydratase: acnB (PA14_41470); aconitate hydratase A / 2-methylisocitrate dehydratase: acnA (PA14_44290).
Step 5: (2S,3R)-3-Hydroxybutane-1,2,3-tricarboxylate <=> Succinate. (2S,3R)-3-Hydroxybutane-1,2,3-tricarboxylate <=> Pyruvate + Succinate (R00409, EC 4.1.3.30). Catalysed by isocitrate/methylisocitrate lyase: aceA (PA14_30050); methylisocitrate lyase: prpB (PA14_53940).
Step 6: Succinate <=> Fumarate. Quinone + Succinate <=> Hydroquinone + Fumarate (R02164, EC 1.3.5.1). Catalysed by succinate dehydrogenase flavoprotein subunit: sdhA (PA14_44030); succinate dehydrogenase iron-sulfur subunit: sdhB (PA14_44020); succinate dehydrogenase cytochrome b subunit: sdhC (PA14_44060); succinate dehydrogenase membrane anchor subunit: sdhD (PA14_44050).
Step 7: Fumarate <=> (S)-Malate. (S)-Malate <=> Fumarate + H2O (R01082, EC 4.2.1.2). Catalysed by fumarate hydratase, class I: fumA (PA14_56300); fumarate hydratase, class II: fumC2 (PA14_53220), fumC1 (PA14_58030).
Step 8: (S)-Malate <=> Oxaloacetate. (S)-Malate + Quinone <=> Oxaloacetate + Hydroquinone (R00361, EC 1.1.5.4). Catalysed by malate dehydrogenase (quinone): mqoA (PA14_19470), mqoB (PA14_61400).

Pentose phosphate pathway, non-oxidative phase, fructose-6P => ribose-5P (module M00007, complete in this genome)
Step 1: D-Fructose 6-phosphate + D-Glyceraldehyde 3-phosphate <=> D-Erythrose 4-phosphate + D-Xylulose 5-phosphate (R01067, EC 2.2.1.1). Catalysed by transketolase: tktA (PA14_07130).
Step 2: D-Erythrose 4-phosphate + D-Fructose 6-phosphate <=> Sedoheptulose 7-phosphate + D-Glyceraldehyde 3-phosphate. Sedoheptulose 7-phosphate + D-Glyceraldehyde 3-phosphate <=> D-Erythrose 4-phosphate + D-Fructose 6-phosphate (R08575, EC 2.2.1.2). Catalysed by transaldolase: tal (PA14_27960).
Step 3: Sedoheptulose 7-phosphate + D-Glyceraldehyde 3-phosphate <=> D-Ribose 5-phosphate + D-Xylulose 5-phosphate (R01641, EC 2.2.1.1). Catalysed by transketolase: tktA.
Step 4: D-Xylulose 5-phosphate <=> D-Ribulose 5-phosphate. D-Ribulose 5-phosphate <=> D-Xylulose 5-phosphate (R01529, EC 5.1.3.1). Catalysed by ribulose-phosphate 3-epimerase: rpe (PA14_07910).
Step 5: D-Ribulose 5-phosphate <=> D-Ribose 5-phosphate. D-Ribose 5-phosphate <=> D-Ribulose 5-phosphate (R01056, EC 5.3.1.6). Catalysed by ribose 5-phosphate isomerase A: rpiA (PA14_04310).

Denitrification, nitrate => nitrogen (module M00529, complete in this genome)
Step 1: Nitrate <=> Nitrite. Nitrite + Acceptor + H2O <=> Nitrate + Reduced acceptor (R00798, EC 1.7.99.-). Catalysed by nitrate reductase / nitrite oxidoreductase, alpha subunit: narG (PA14_13780); nitrate reductase / nitrite oxidoreductase, beta subunit: narH (PA14_13800); assimilatory nitrate reductase catalytic subunit: nasA (PA14_41560); nitrate reductase gamma subunit: narI (PA14_13830); nitrate reductase (cytochrome): napA (PA14_49250); nitrate reductase (cytochrome), electron transfer subunit: napB (PA14_49260).
- Alternative to step 1: Nitrate => Nitrite. 2 Ferrocytochrome + Nitrate <=> 2 Ferricytochrome + Nitrite + H2O (R03071, EC 1.9.6.1). Catalysed by nitrate reductase (cytochrome): napA.
Step 2: Nitrite <=> Nitric oxide. Nitric oxide + H2O + Ferricytochrome c <=> Nitrite + Ferrocytochrome c + H+ (R00783, EC 1.7.2.1). Catalysed by nitrite reductase (NO-forming) / hydroxylamine reductase: nirS (PA14_06750). Alternatively: Nitric oxide + H2O + Oxidized azurin <=> Nitrite + Reduced azurin + H+ (R00785, EC 1.7.2.1). Catalysed by nitrite reductase (NO-forming) / hydroxylamine reductase: nirS.
Step 3: Nitric oxide <=> Nitrous oxide. 2 Nitric oxide + 2 Ferrocytochrome c + 2 H+ <=> Nitrous oxide + 2 Ferricytochrome c + H2O (R00294, EC 1.7.2.5). Catalysed by nitric oxide reductase subunit C: norC (PA14_06810); nitric oxide reductase subunit B: norB (PA14_06830).
Step 4: Nitrous oxide <=> Nitrogen. Nitrogen + 2 Ferricytochrome c + H2O <=> Nitrous oxide + 2 Ferrocytochrome c + 2 H+ (R02804, EC 1.7.2.4). Catalysed by nitrous-oxide reductase: nosZ (PA14_20200).

Homoprotocatechuate degradation, homoprotocatechuate => 2-oxohept-3-enedioate (module M00533, complete in this genome)
Step 1: 3,4-Dihydroxyphenylacetate <=> 2-Hydroxy-5-carboxymethylmuconate semialdehyde. 3,4-Dihydroxyphenylacetate + Oxygen <=> 2-Hydroxy-5-carboxymethylmuconate semialdehyde (R03303, EC 1.13.11.15). Catalysed by 3,4-dihydroxyphenylacetate 2,3-dioxygenase: hpcB (PA14_10620).
Step 2: 2-Hydroxy-5-carboxymethylmuconate semialdehyde <=> 5-Carboxymethyl-2-hydroxymuconate. 2-Hydroxy-5-carboxymethylmuconate semialdehyde + NAD+ + H2O <=> 5-Carboxymethyl-2-hydroxymuconate + NADH + H+ (R04418, EC 1.2.1.60). Catalysed by 5-carboxymethyl-2-hydroxymuconic-semialdehyde dehydrogenase: hpcC (PA14_10630).
Step 3: 5-Carboxymethyl-2-hydroxymuconate <=> 5-Carboxy-2-oxohept-3-enedioate (R04379, EC 5.3.3.10). Catalysed by 5-carboxymethyl-2-hydroxymuconate isomerase: hpcD (PA14_10610), PA14_39100.
Step 4: 5-Carboxy-2-oxohept-3-enedioate <=> 2-Hydroxyhepta-2,4-dienedioate. 5-Carboxy-2-oxohept-3-enedioate <=> 2-Hydroxyhepta-2,4-dienedioate + CO2 (R04380, EC 4.1.1.68). Catalysed by 5-oxopent-3-ene-1,2,5-tricarboxylate decarboxylase / 2-hydroxyhepta-2,4-diene-1,7-dioate isomerase: hpaG2 (PA14_10640), hpaG1 (PA14_10650).
Step 5: 2-Hydroxyhepta-2,4-dienedioate <=> 2-Oxohept-3-enedioate. 2-Oxohept-3-enedioate <=> 2-Hydroxyhepta-2,4-dienedioate (R04134, EC 5.3.3.-). Catalysed by 5-oxopent-3-ene-1,2,5-tricarboxylate decarboxylase / 2-hydroxyhepta-2,4-diene-1,7-dioate isomerase: hpaG2, hpaG1.

Entner-Doudoroff pathway, glucose-6P => glyceraldehyde-3P + pyruvate (module M00008, complete in this genome)
Step 1: beta-D-Glucose 6-phosphate <=> D-Glucono-1,5-lactone 6-phosphate. beta-D-Glucose 6-phosphate + NADP+ <=> D-Glucono-1,5-lactone 6-phosphate + NADPH + H+ (R02736, EC 1.1.1.363, 1.1.1.49). Catalysed by glucose-6-phosphate 1-dehydrogenase: zwf (PA14_23070), zwf (PA14_71800).
Step 2: D-Glucono-1,5-lactone 6-phosphate <=> 6-Phospho-D-gluconate. D-Glucono-1,5-lactone 6-phosphate + H2O <=> 6-Phospho-D-gluconate (R02035, EC 3.1.1.31). Catalysed by 6-phosphogluconolactonase: pgl (PA14_23080); 6-phosphogluconolactonase: PA14_09550.
Step 3: 6-Phospho-D-gluconate <=> 2-Dehydro-3-deoxy-6-phospho-D-gluconate. 6-Phospho-D-gluconate <=> 2-Dehydro-3-deoxy-6-phospho-D-gluconate + H2O (R02036, EC 4.2.1.12). Catalysed by phosphogluconate dehydratase: edd (PA14_22910).
Step 4: 2-Dehydro-3-deoxy-6-phospho-D-gluconate <=> D-Glyceraldehyde 3-phosphate + Pyruvate (R05605, EC 4.1.2.14). Catalysed by 2-dehydro-3-deoxyphosphogluconate aldolase / (4S)-4-hydroxy-2-oxoglutarate aldolase: edaA (PA14_23090), kdgA (PA14_23620).

Assimilatory sulfate reduction, sulfate => H2S (module M00176, complete in this genome)
Step 1: Sulfate <=> Adenylyl sulfate. ATP + Sulfate <=> Diphosphate + Adenylyl sulfate (R00529, EC 2.7.7.4). Catalysed by bifunctional enzyme CysN/CysC: cysN (PA14_57710); sulfate adenylyltransferase subunit 2: cysD (PA14_57720).
Step 2: Adenylyl sulfate <=> 3'-Phosphoadenylyl sulfate. ATP + Adenylyl sulfate <=> ADP + 3'-Phosphoadenylyl sulfate (R00509, EC 2.7.1.25). Catalysed by bifunctional enzyme CysN/CysC: cysN.
Step 3: 3'-Phosphoadenylyl sulfate <=> Sulfite. Thioredoxin + 3'-Phosphoadenylyl sulfate <=> Thioredoxin disulfide + Sulfite + Adenosine 3',5'-bisphosphate (R02021, EC 1.8.4.8). Catalysed by phosphoadenosine phosphosulfate reductase: cysH (PA14_41840).
Step 4: Sulfite <=> Hydrogen sulfide. Hydrogen sulfide + 3 NADP+ + 3 H2O <=> Sulfite + 3 NADPH + 3 H+ (R00858, EC 1.8.1.2). Catalysed by sulfite reductase (NADPH) flavoprotein alpha-component: piuB (PA14_58560); sulfite reductase (NADPH) hemoprotein beta-component: cysI (PA14_10550), cysI (PA14_40770).

Catechol ortho-cleavage, catechol => 3-oxoadipate (module M00568, complete in this genome)
Step 1: Catechol <=> cis,cis-Muconate. Catechol + Oxygen <=> cis,cis-Muconate (R00817, EC 1.13.11.1). Catalysed by catechol 1,2-dioxygenase: catA (PA14_32240).
Step 2: cis,cis-Muconate <=> (S)-5-Oxo-2,5-dihydrofuran-2-acetate (R06989, EC 5.5.1.1). Catalysed by muconate cycloisomerase: catB (PA14_32220).
Step 3: (S)-5-Oxo-2,5-dihydrofuran-2-acetate <=> 2-Oxo-2,3-dihydrofuran-5-acetate (R06990, EC 5.3.3.4). Catalysed by muconolactone D-isomerase: catC (PA14_32230).
Step 4: 2-Oxo-2,3-dihydrofuran-5-acetate <=> 3-Oxoadipate. 2-Oxo-2,3-dihydrofuran-5-acetate + H2O <=> 3-Oxoadipate (R02991, EC 3.1.1.24). Catalysed by 3-oxoadipate enol-lactonase: pcaD (PA14_02840), catD (PA14_06270), PA14_22460.

Assimilatory nitrate reduction, nitrate => ammonia (module M00531, complete in this genome)
Step 1: Nitrate <=> Nitrite. Reaction R00798 (narG, narH, nasA, narI, napA, napB), as in step 1 of module M00529.
Step 2: Nitrite <=> Ammonia. Ammonia + 3 NAD+ + 2 H2O <=> Nitrite + 3 NADH + 3 H+ (R00787, EC 1.7.1.4). Catalysed by nitrite reductase [NAD(P)H] small subunit: nirD (PA14_41540); nitrite reductase [NAD(P)H] large subunit: nirB (PA14_41530). Alternatively: Ammonia + 3 NADP+ + 2 H2O <=> Nitrite + 3 NADPH + 3 H+ (R00789, EC 1.7.1.4). Catalysed by nitrite reductase [NAD(P)H] small subunit: nirD; nitrite reductase [NAD(P)H] large subunit: nirB.

Anthranilate degradation, anthranilate => catechol (module M00637, complete in this genome)
Step 1: Anthranilate <=> Catechol. Anthranilate + Oxygen + NADH + H+ <=> Catechol + Ammonia + CO2 + NAD+ (R00823, EC 1.14.12.1). Catalysed by anthranilate 1,2-dioxygenase (deaminating, decarboxylating) large subunit: antA (PA14_32160); anthranilate 1,2-dioxygenase (deaminating, decarboxylating) small subunit: antB (PA14_32150); anthranilate 1,2-dioxygenase reductase component: antC (PA14_32140). Alternatively: Anthranilate + Oxygen + NADPH + H+ <=> Catechol + Ammonia + CO2 + NADP+ (R00825, EC 1.14.12.1). Catalysed by anthranilate 1,2-dioxygenase (deaminating, decarboxylating) large subunit: antA; anthranilate 1,2-dioxygenase (deaminating, decarboxylating) small subunit: antB; anthranilate 1,2-dioxygenase reductase component: antC.

Phosphate acetyltransferase-acetate kinase pathway, acetyl-CoA => acetate (module M00579, complete in this genome)
Step 1: Acetyl-CoA <=> Acetyl phosphate. Acetyl-CoA + Orthophosphate <=> CoA + Acetyl phosphate (R00230, EC 2.3.1.8). Catalysed by phosphate acetyltransferase: pta (PA14_53480).
Step 2: Acetyl phosphate <=> Acetate. ATP + Acetate <=> ADP + Acetyl phosphate (R00315, EC 2.7.2.1). Catalysed by acetate kinase: ackA (PA14_53470).

Reductive pentose phosphate cycle (Calvin cycle) (module M00165, partly present)
Step 1: CO2 + D-Ribulose 1,5-bisphosphate <=> 3-Phospho-D-glycerate. Reaction R00024. No gene is listed for this step.
Step 2: 3-Phospho-D-glycerate <=> 3-Phospho-D-glyceroyl phosphate. ATP + 3-Phospho-D-glycerate <=> ADP + 3-Phospho-D-glyceroyl phosphate (R01512, EC 2.7.2.3). Catalysed by phosphoglycerate kinase: pgk (PA14_07190).
Step 3: 3-Phospho-D-glyceroyl phosphate <=> D-Glyceraldehyde 3-phosphate. D-Glyceraldehyde 3-phosphate + Orthophosphate + NAD+ <=> 3-Phospho-D-glyceroyl phosphate + NADH + H+ (R01061, EC 1.2.1.12). Catalysed by glyceraldehyde 3-phosphate dehydrogenase (phosphorylating): gapA (PA14_22890), gapA (PA14_25250).
Step 4: D-Glyceraldehyde 3-phosphate <=> Glycerone phosphate (R01015, EC 5.3.1.1). Catalysed by triosephosphate isomerase (TIM): tpiA (PA14_62830).
Step 5: D-Glyceraldehyde 3-phosphate + Glycerone phosphate <=> D-Fructose 1,6-bisphosphate. D-Fructose 1,6-bisphosphate <=> Glycerone phosphate + D-Glyceraldehyde 3-phosphate (R01068, EC 4.1.2.13). Catalysed by fructose-bisphosphate aldolase, class II: fda (PA14_07230).
Step 6: D-Fructose 1,6-bisphosphate <=> D-Fructose 6-phosphate. D-Fructose 1,6-bisphosphate + H2O <=> D-Fructose 6-phosphate + Orthophosphate (R00762, EC 3.1.3.11). Catalysed by fructose-1,6-bisphosphatase I: fbp (PA14_67490).
Step 7: D-Fructose 6-phosphate + D-Glyceraldehyde 3-phosphate <=> D-Erythrose 4-phosphate + D-Xylulose 5-phosphate. Reaction R01067 (tktA), as in step 1 of module M00007.
Step 8: D-Erythrose 4-phosphate + Glycerone phosphate <=> Sedoheptulose 1,7-bisphosphate. Sedoheptulose 1,7-bisphosphate <=> Glycerone phosphate + D-Erythrose 4-phosphate (R01829, EC 4.1.2.13). Catalysed by fructose-bisphosphate aldolase, class II: fda.
Step 9: From the product of step 7: D-Erythrose 4-phosphate + D-Fructose 6-phosphate <=> Sedoheptulose 7-phosphate + D-Glyceraldehyde 3-phosphate. Reaction R08575 (tal), as in step 2 of module M00007.
Step 10: From the product of step 8: Sedoheptulose 1,7-bisphosphate <=> Sedoheptulose 7-phosphate. Reaction R01845. No gene is listed for this step.
Step 11: Sedoheptulose 7-phosphate + D-Glyceraldehyde 3-phosphate <=> D-Ribose 5-phosphate + D-Xylulose 5-phosphate. Reaction R01641 (tktA), as in step 3 of module M00007.
Step 12: D-Ribose 5-phosphate <=> D-Ribulose 5-phosphate. Reaction R01056 (rpiA), as in step 5 of module M00007.
Step 13: From the product of step 11: D-Xylulose 5-phosphate <=> D-Ribulose 5-phosphate. Reaction R01529 (rpe), as in step 4 of module M00007.
Step 14: D-Ribulose 5-phosphate <=> D-Ribulose 1,5-bisphosphate. Reaction R01523. No gene is listed for this step.

Pentose phosphate pathway (Pentose phosphate cycle) (module M00004, partly present)
Step 1: beta-D-Glucose 6-phosphate <=> D-Glucono-1,5-lactone 6-phosphate. Reaction R02736 (zwf), as in step 1 of module M00008. Alternatively: beta-D-Glucose 6-phosphate + NAD+ <=> D-Glucono-1,5-lactone 6-phosphate + NADH + H+ (R10907, EC 1.1.1.363). Catalysed by glucose-6-phosphate 1-dehydrogenase: zwf.
Step 2: D-Glucono-1,5-lactone 6-phosphate <=> 6-Phospho-D-gluconate. Reaction R02035 (pgl, PA14_09550), as in step 2 of module M00008.
Step 3: 6-Phospho-D-gluconate <=> D-Ribulose 5-phosphate. Reaction R01528 or R10221. No gene is listed for this step.
Step 4: D-Ribulose 5-phosphate <=> D-Xylulose 5-phosphate. Reaction R01529 (rpe), as in step 4 of module M00007.
Step 5: From the product of step 3: D-Ribulose 5-phosphate <=> D-Ribose 5-phosphate. Reaction R01056 (rpiA), as in step 5 of module M00007.
Step 6: D-Ribose 5-phosphate + D-Xylulose 5-phosphate <=> Sedoheptulose 7-phosphate + D-Glyceraldehyde 3-phosphate. Reaction R01641 (tktA), as in step 3 of module M00007.
Step 7: Sedoheptulose 7-phosphate + D-Glyceraldehyde 3-phosphate <=> D-Erythrose 4-phosphate + D-Fructose 6-phosphate. Reaction R08575 (tal), as in step 2 of module M00007.
Step 8: D-Erythrose 4-phosphate + D-Xylulose 5-phosphate <=> D-Fructose 6-phosphate + D-Glyceraldehyde 3-phosphate. Reaction R01067 (tktA), as in step 1 of module M00007.
Step 9: D-Fructose 6-phosphate <=> alpha-D-Glucose 6-phosphate. alpha-D-Glucose 6-phosphate <=> D-Fructose 6-phosphate (R13199, EC 5.3.1.9). Catalysed by glucose-6-phosphate isomerase: pgi (PA14_62620).
Step 10: alpha-D-Glucose 6-phosphate <=> beta-D-Glucose 6-phosphate (R02739, EC 5.1.3.15, 5.3.1.9). Catalysed by glucose-6-phosphate 1-epimerase: PA14_71570; glucose-6-phosphate isomerase: pgi.

Reductive citrate cycle (Arnon-Buchanan cycle) (module M00173, partly present)
Step 1: Acetyl-CoA <=> Pyruvate. Reaction R01196 or R10866. No gene is listed for this step.
Step 2: Pyruvate <=> Phosphoenolpyruvate. ATP + Pyruvate + H2O <=> AMP + Phosphoenolpyruvate + Orthophosphate (R00199, EC 2.7.9.2). Catalysed by pyruvate, water dikinase: ppsA (PA14_41670).
Step 3: Phosphoenolpyruvate <=> Oxaloacetate. Orthophosphate + Oxaloacetate <=> H2O + Phosphoenolpyruvate + CO2 (R00345, EC 4.1.1.31). Catalysed by phosphoenolpyruvate carboxylase: ppc (PA14_16690).
- Alternative to steps 2-3: Pyruvate <=> Oxaloacetate. ATP + Pyruvate + HCO3- <=> ADP + Orthophosphate + Oxaloacetate (R00344, EC 6.4.1.1). Catalysed by pyruvate carboxylase subunit A: accC (PA14_71740); pyruvate carboxylase subunit B: oadA (PA14_71720).
Step 4: Oxaloacetate <=> (S)-Malate. Reaction R00342. No gene is listed for this step.
Step 5: (S)-Malate <=> Fumarate. Reaction R01082 (fumA, fumC2, fumC1), as in step 7 of module M00982.
Step 6: Fumarate <=> Succinate. Reaction R02164 (sdhA, sdhB, sdhC, sdhD), as in step 6 of module M00982.
Step 7: Succinate <=> Succinyl-CoA. ATP + Succinate + CoA <=> ADP + Orthophosphate + Succinyl-CoA (R00405, EC 6.2.1.5). Catalysed by succinyl-CoA synthetase alpha subunit: sucD (PA14_43940); succinyl-CoA synthetase beta subunit: sucC (PA14_43950).
Step 8: Succinyl-CoA <=> 2-Oxoglutarate. Reaction R01197. No gene is listed for this step.
Step 9: 2-Oxoglutarate <=> Isocitrate. Isocitrate + NADP+ <=> 2-Oxoglutarate + CO2 + NADPH + H+ (R00267, EC 1.1.1.42). Catalysed by isocitrate dehydrogenase: idh (PA14_30180), icd (PA14_30190).
Step 10: Isocitrate <=> cis-Aconitate. Isocitrate <=> cis-Aconitate + H2O (R01900, EC 4.2.1.3). Catalysed by aconitate hydratase: acnA; aconitate hydratase 2 / 2-methylisocitrate dehydratase: acnB.
Step 11: cis-Aconitate <=> Citrate. Citrate <=> cis-Aconitate + H2O (R01325, EC 4.2.1.3). Catalysed by aconitate hydratase: acnA; aconitate hydratase 2 / 2-methylisocitrate dehydratase: acnB.
Step 12: Citrate <=> (3S)-Citryl-CoA. Reaction R01322. No gene is listed for this step.
Step 13: (3S)-Citryl-CoA <=> Oxaloacetate + Acetyl-CoA. Reaction R00354. No gene is listed for this step.

Lysine degradation, bacteria, L-lysine => glutarate => succinate/acetyl-CoA (module M00957, partly present)
Step 1: L-Lysine <=> 5-Aminopentanamide. Reaction R00449. No gene is listed for this step.
Step 2: 5-Aminopentanamide <=> 5-Aminopentanoate. Reaction R02273. No gene is listed for this step.
Step 3: 5-Aminopentanoate <=> 5-Oxopentanoate. 5-Aminopentanoate + 2-Oxoglutarate <=> 5-Oxopentanoate + L-Glutamate (R02274, EC 2.6.1.48). Catalysed by 5-aminovalerate/4-aminobutyrate aminotransferase: gabT (PA14_03450).
Step 4: 5-Oxopentanoate <=> Glutarate. 5-Oxopentanoate + NAD+ + H2O <=> Glutarate + NADH + H+ (R02401, EC 1.2.1.20). Catalysed by succinate-semialdehyde dehydrogenase / glutarate-semialdehyde dehydrogenase: gabD (PA14_03430).
Step 5: Glutarate + 2-Oxoglutarate <=> (S)-2-Hydroxyglutarate + Succinate. Reaction R12216. No gene is listed for this step.
Step 6: (S)-2-Hydroxyglutarate <=> 2-Oxoglutarate. Reaction R12217. No gene is listed for this step.
Step 7: From the product of step 4: Glutarate <=> Glutaryl-CoA. Glutarate + Succinyl-CoA <=> Glutaryl-CoA + Succinate (R13035, EC 2.8.3.-). Catalysed by glutaryl-CoA transferase: PA14_05820.
Step 8: Glutaryl-CoA <=> Crotonoyl-CoA. Glutaryl-CoA + Electron-transferring flavoprotein <=> Crotonoyl-CoA + Reduced electron-transferring flavoprotein + CO2 (R02488, EC 1.3.8.6). Catalysed by glutaryl-CoA dehydrogenase: gcdH (PA14_05840).
Step 9: Crotonoyl-CoA <=> (S)-3-Hydroxybutanoyl-CoA. (S)-3-Hydroxybutanoyl-CoA <=> Crotonoyl-CoA + H2O (R03026, EC 4.2.1.17). Catalysed by enoyl-CoA hydratase: fadB (PA14_17850), PA14_43440; 3-hydroxyacyl-CoA dehydrogenase / enoyl-CoA hydratase / 3-hydroxybutyryl-CoA epimerase: fadB (PA14_42080); 3-hydroxyacyl-CoA dehydrogenase / enoyl-CoA hydratase / 3-hydroxybutyryl-CoA epimerase / enoyl-CoA isomerase: foaA (PA14_25080).
Step 10: (S)-3-Hydroxybutanoyl-CoA <=> Acetoacetyl-CoA. (S)-3-Hydroxybutanoyl-CoA + NAD+ <=> Acetoacetyl-CoA + NADH + H+ (R01975, EC 1.1.1.35). Catalysed by 3-hydroxyacyl-CoA dehydrogenase / enoyl-CoA hydratase / 3-hydroxybutyryl-CoA epimerase: fadB; 3-hydroxyacyl-CoA dehydrogenase / enoyl-CoA hydratase / 3-hydroxybutyryl-CoA epimerase / enoyl-CoA isomerase: foaA.
Step 11: Acetoacetyl-CoA <=> Acetyl-CoA. 2 Acetyl-CoA <=> CoA + Acetoacetyl-CoA (R00238, EC 2.3.1.16, 2.3.1.9). Catalysed by acetyl-CoA C-acetyltransferase: PA14_13090, PA14_31530, atoB (PA14_38630), PA14_42090, yfcY (PA14_63250); acetyl-CoA acyltransferase: PA14_19430, foaB (PA14_25090), phaA (PA14_26010).

Formaldehyde assimilation, serine pathway (module M00346, partly present)
Step 1: Glycine <=> L-Serine. 5,10-Methylenetetrahydrofolate + Glycine + H2O <=> Tetrahydrofolate + L-Serine (R00945, EC 2.1.2.1). Catalysed by glycine hydroxymethyltransferase: glyA2 (PA14_33010), glyA (PA14_60890), glyA1 (PA14_71460).
Step 2: L-Serine <=> Hydroxypyruvate. Reaction R00588. No gene is listed for this step.
Step 3: Hydroxypyruvate <=> D-Glycerate. D-Glycerate + NAD+ <=> Hydroxypyruvate + NADH + H+ (R01388, EC 1.1.1.29, 1.1.1.81). Catalysed by glycerate dehydrogenase: hprA (PA14_61210); glyoxylate/hydroxypyruvate/2-ketogluconate reductase: PA14_13500.
Step 4: D-Glycerate <=> 2-Phospho-D-glycerate. D-Glycerate + ATP <=> 2-Phospho-D-glycerate + ADP (R08572, EC 2.7.1.165). Catalysed by glycerate 2-kinase: PA14_50760; glycerate 2-kinase: ttuD (PA14_45030).
Step 5: 2-Phospho-D-glycerate <=> Phosphoenolpyruvate. 2-Phospho-D-glycerate <=> Phosphoenolpyruvate + H2O (R00658, EC 4.2.1.11). Catalysed by enolase 1/2/3: eno (PA14_17320).
Step 6: Phosphoenolpyruvate <=> Oxaloacetate. Reaction R00345 (ppc), as in step 3 of module M00173.
Step 7: Oxaloacetate <=> (S)-Malate. Reaction R00342. No gene is listed for this step.
Step 8: (S)-Malate <=> L-Malyl-CoA. Reaction R01256. No gene is listed for this step.
Step 9: L-Malyl-CoA <=> Glyoxylate. Reaction R00473. No gene is listed for this step.
Step 10: Glyoxylate <=> Glycine. Reaction R00588. No gene is listed for this step.

Ectoine biosynthesis, aspartate => ectoine (module M00033, partly present)
Step 1: L-Aspartate <=> 4-Phospho-L-aspartate. ATP + L-Aspartate <=> ADP + 4-Phospho-L-aspartate (R00480, EC 2.7.2.4). Catalysed by aspartate kinase: lysC (PA14_52580).
Step 2: 4-Phospho-L-aspartate <=> L-Aspartate 4-semialdehyde. L-Aspartate 4-semialdehyde + Orthophosphate + NADP+ <=> 4-Phospho-L-aspartate + NADPH + H+ (R02291, EC 1.2.1.11). Catalysed by aspartate-semialdehyde dehydrogenase: asd (PA14_23800).
Step 3: L-Aspartate 4-semialdehyde <=> L-2,4-Diaminobutanoate. L-Glutamate + L-Aspartate 4-semialdehyde <=> 2-Oxoglutarate + L-2,4-Diaminobutanoate (R06977, EC 2.6.1.76). Catalysed by diaminobutyrate-2-oxoglutarate transaminase: pvdH (PA14_33500), PA14_35890.
Step 4: L-2,4-Diaminobutanoate <=> N(gamma)-Acetyldiaminobutyrate. Reaction R06978. No gene is listed for this step.
Step 5: N(gamma)-Acetyldiaminobutyrate <=> Ectoine. Reaction R06979. No gene is listed for this step.

Dimethylsulfoniopropionate (DMSP) degradation, demethylation pathway, DMSP => methanethiol (module M00990, partly present)
Step 1: S,S-Dimethyl-beta-propiothetin <=> 3-(Methylthio)propanoate. Reaction R10333. No gene is listed for this step.
Step 2: 3-(Methylthio)propanoate <=> 3-(Methylthio)propanoyl-CoA. ATP + 3-(Methylthio)propanoate + CoA <=> AMP + Diphosphate + 3-(Methylthio)propanoyl-CoA (R10820, EC 6.2.1.44). Catalysed by 3-(methylthio)propionyl---CoA ligase: PA14_09660, PA14_35940.
Step 3: 3-(Methylthio)propanoyl-CoA <=> 3-(Methylthio)acryloyl-CoA. 3-(Methylthio)propanoyl-CoA + Acceptor <=> 3-(Methylthio)acryloyl-CoA + Reduced acceptor (R11130, EC 1.3.99.41). Catalysed by 3-(methylsulfanyl)propanoyl-CoA dehydrogenase: PA14_06600, PA14_06620, PA14_06640, PA14_09630, PA14_47600, PA14_68510.
